One subsystem of Lactobacillus reuteri DSM 20016 (Tjmoutinho/Lactobacillus), a genome-scale metabolic model of Limosilactobacillus reuteri subsp. reuteri JCM 1112 = DSM 20016: 9 reactions and 15 genes.
The model file names no subsystems; reactions are grouped by the subsystem or pathway that their identifiers have in BiGG, VMH, KEGG or MetaCyc, so a group may be only a fragment of its pathway.

reaction | equation | compartment | EC | gene rule | PMID
(S)-2-Methyl-3-oxopropanoyl-CoA:pyruvate carboxyltransferase | Pyruvate + D-methylmalonyl-CoA <-> Oxaloacetate + Propionyl-CoA | cytosol | 2.1.3.1 | 557436_._17_._peg_._298 | -
Malonyl-CoA:pyruvate carboxytransferase | Pyruvate + Malonyl-CoA <-> Acetyl-CoA + Oxaloacetate | cytosol | 2.1.3.1 | 557436_._17_._peg_._298 | -
propanoyl-CoA:phosphate propanoyltransferase | Phosphate + Propionyl-CoA <-> CoA + Propionyl phosphate | cytosol | 2.3.1.-, 2.3.1.222, 2.3.1.8 | 557436_._17_._peg_._824 | -
ATP:propanoate phosphotransferase | ATP + Propionate <-> ADP + Propionyl phosphate | cytosol | 2.7.2.1, 2.7.2.15 | 557436_._17_._peg_._1040 or 557436_._17_._peg_._1840 | -
Propane-1,2-diol hydro-lyase | 1,2-Propanediol -> H2O + Propanal | cytosol | 4.2.1.28 | 557436_._17_._peg_._1054 or 557436_._17_._peg_._1052 or 557436_._17_._peg_._1053 | -
Propane-1,3-diol:NAD+ 1-oxidoreductase | NADH + H+ + Propanal <-> NAD + Optal | cytosol | 1.1.1.1, 1.1.1.202 | 557436_._17_._peg_._344 | -
3-oxopropanoate:NADP+ oxidoreductase (CoA-malonylating) | NADP + CoA + 3-Oxopropanoate <-> NADPH + H+ + Malonyl-CoA | cytosol | 1.2.1.-, 1.2.1.18, 1.2.1.75 | 557436_._17_._peg_._690 | -
2-Hydroxybutyrate:NAD+ oxidoreductase | NAD + 2-Hydroxybutyrate <-> NADH + H+ + 2-Oxobutyrate | cytosol | 1.1.1.27 | 557436_._17_._peg_._1534 or 557436_._17_._peg_._1705 or 557436_._17_._peg_._535 or 557436_._17_._peg_._591 or 557436_._17_._peg_._788 or 557436_._17_._peg_._998 | -
propanoyl-CoA:formate C-propanoyltransferase | CoA + 2-Oxobutyrate -> Formate + Propionyl-CoA | cytosol | 2.3.1.-, 2.3.1.54 | - | -

Subsystem: Propanoate metabolism